Starch and sucrose metabolism in an organism or community that the file does not name
Subsystem of SRR9274875.asm1 (Gibbons-Lab/2021_microbiome_course_data), a genome-scale metabolic model of an organism or community that the file does not name. It holds 13 reactions and 14 genes.
The model file names no subsystems; reactions are grouped by the subsystem or pathway that their identifiers have in BiGG, VMH, KEGG or MetaCyc, so a group may be only a fragment of its pathway.

1. Beta-glucosidase (BGLA), EC 3.2.1.21, 3.2.1.74
   Cellobiose + H2O <=> 2 D-Glucose  (cytosol)
   Genes: k141_0_97 or k141_27_10 or k141_27_4

2. Maltose 6  phosphate glucosidase (MAL6PG), EC 3.2.1.122
   H2O + Maltose 6'-phosphate <=> D-Glucose 6-phosphate + D-Glucose  (cytosol)
   Genes: k141_0_97

3. Beta-glucoside kinase (BGLK)
   ATP + Cellobiose + H2O => ADP + D-Glucose 6-phosphate + D-Glucose + H+  (cytosol)
   Genes: k141_51_92

4. FFSD_2
   H2O + Sucrose 6-phosphate => Beta-D-fructose + D-Glucose 6-phosphate  (cytosol)
   Genes: k141_46_36

5. RXN-12960 (MAK)
   ATP + Maltose <=> ADP + H+ + Alpha-maltose 1-phosphate  (cytosol)
   Genes: k141_38_54

6. Maltosyltransferase  4 units specific (MALTT)
   2 Alpha-maltose 1-phosphate => Glycogen 4 units linear glucan + 2 Phosphate  (cytosol)
   Genes: k141_28_63

7. 1 4 alpha glucan branching enzyme  glyg4n   bglyg4n (GLBRAN3)
   Glycogen 4 units linear glucan => Branching glycogen 4 units  (cytosol)
   Genes: k141_35_149

8. Glycogen phosphorylase  4 units (GLCP4)
   Branching glycogen 4 units + 4 Phosphate => 4 D-Glucose 1-phosphate  (cytosol)
   Genes: k141_0_39

9. Glycogen debranching enzyme  bglyg4n   glyg4n (GLDBRAN3)
   Branching glycogen 4 units => Glycogen 4 units linear glucan  (cytosol)
   Genes: k141_35_133

10. Glycogen phosphorylase  4 units (GLCP3)
   Glycogen 4 units linear glucan + 4 Phosphate => 4 D-Glucose 1-phosphate  (cytosol)
   Genes: k141_0_39

11. Isoamylase (ISOAML)
   Branching glycogen 4 units + H2O => Maltotetraose  (cytosol)
   Genes: k141_35_133

12. Alpha glucosidase (MALT), EC 3.2.1.20
   H2O + Maltose => 2 D-Glucose  (cytosol)
   Genes: k141_39_32 or k141_39_4 or k141_51_76

13. MNXR86162 (PEPA)
   Maltose + Phosphate => H2O + Maltose 6'-phosphate  (cytosol)
   Genes: k141_0_62

Genes: k141_0_97, k141_27_10, k141_27_4, k141_51_92, k141_46_36, k141_35_149, k141_0_39, k141_35_133, k141_38_54, k141_39_32, k141_39_4, k141_51_76, k141_28_63, k141_0_62